One subsystem of Path2Models BMID000000142273, a genome-scale metabolic model of Escherichia coli (strain ATCC 9637 / CCM 2024 / DSM 1116 / NCIMB 8666 / NRRL B-766 / W): 24 reactions and 18 genes.
The model assigns no subsystems; reactions are grouped by the KEGG pathway of their KEGG reaction, so a group may be only a fragment of its pathway. Arrows are two-way because the pipeline did not curate directions.

1. Pyridoxamine-5'-phosphate:oxygen oxidoreductase (deaminating), EC 1.4.3.5
   H2O + pyridoxamine 5'-phosphate(1-) + dioxygen <=> NH4(+) + pyridoxal 5'-phosphate + hydrogen peroxide  (intracellular)
   Genes: ECW_m1806

2. Pyridoxamine:oxygen oxidoreductase (deaminating), EC 1.4.3.5
   H2O + dioxygen + pyridoxaminium(1+) <=> NH4(+) + hydrogen peroxide + pyridoxal  (intracellular)
   Genes: ECW_m1806

3. 2-(Acetamidomethylene)succinate amidohydrolase (deaminating, decarboxylating), EC 3.5.1.29
   H(+) + 2-(acetamidomethylidene)succinate(2-) + 2 H2O <=> CO(2) + NH4(+) + 4-oxobutanoate + acetate  (intracellular)

4. R07406, EC 1.1.1.262
   2 H(+) + (2S)-2-amino-3-oxo-4-(phosphonatooxy)butanoate <=> 3-ammonio-2-oxopropyl phosphate(1-) + CO(2)  (intracellular)

5. pyridoxine 5'-phosphate synthase, EC 2.6.99.2
   H(+) + 2 H2O + pyridoxine 5'-phosphate(2-) + phosphate <=> 3-ammonio-2-oxopropyl phosphate(1-) + 1-deoxy-D-xylulose 5-phosphate(2-)  (intracellular)
   Genes: ECW_m2792 or MetaCyc_GJE5_2788_MONOMER

6. 3-Hydroxy-2-methylpyridine-4,5-dicarboxylate 4-carboxy-lyase, EC 4.1.1.51
   H(+) + 5-hydroxy-6-methylpyridine-3,4-dicarboxylate <=> CO(2) + 5-hydroxy-6-methylpyridine-3-carboxylate  (intracellular)

7. 3-hydroxy-2-methylpyridine-5-carboxylate,NADPH:oxygen oxidoreductase (decyclizing), EC 1.14.12.4
   5-hydroxy-6-methylpyridine-3-carboxylate + dioxygen + NADPH <=> 2-(acetamidomethylidene)succinate(2-) + NADP(+)  (intracellular)

8. Pyridoxine:NADP+ 4-oxidoreductase, EC 1.1.1.65
   H(+) + pyridoxal + NADPH <=> pyridoxine + NADP(+)  (intracellular)
   Genes: ECW_m1806

9. ATP:pyridoxine 5'-phosphotransferase, EC 2.7.1.-, 2.7.1.35
   H(+) + pyridoxine 5'-phosphate(2-) + ADP <=> ATP + pyridoxine  (intracellular)
   Genes: ECW_m1804 or ECW_m2647 or MetaCyc_GJE5_1801_MONOMER

10. Pyridoxine:oxygen oxidoreductase (deaminating), EC 1.1.3.12, 1.4.3.5
   dioxygen + pyridoxine <=> hydrogen peroxide + pyridoxal  (intracellular)
   Genes: ECW_m1806 or MetaCyc_GJE5_384_MONOMER

11. ATP:pyridoxal 5'-phosphotransferase, EC 2.7.1.35
   H(+) + pyridoxal 5'-phosphate + ADP <=> ATP + pyridoxal  (intracellular)
   Genes: ECW_m1804 or ECW_m2647 or MetaCyc_GJE5_1801_MONOMER

12. pyridoxal-5'-phosphate phosphohydrolase, EC 3.1.3.74
   pyridoxal + phosphate <=> pyridoxal 5'-phosphate + H2O  (intracellular)
   Genes: ECW_m1804 or ECW_m2647

13. Pyridoxine 5-phosphate:oxygen oxidoreductase, EC 1.4.3.5
   dioxygen + pyridoxine 5'-phosphate(2-) <=> pyridoxal 5'-phosphate + hydrogen peroxide  (intracellular)
   Genes: ECW_m1806 or MetaCyc_GJE5_1803_MONOMER

14. Pyridoxamine:pyruvate aminotransferase, EC 2.6.1.30
   pyruvate + pyridoxaminium(1+) <=> pyridoxal + L-alanine zwitterion  (intracellular)

15. Pyridoxal:NAD+ 4-oxidoreductase, EC 1.1.1.107
   H(+) + NADH(2-) + 4-pyridoxolactone <=> pyridoxal + NAD(+)  (intracellular)
   Genes: MetaCyc_GJE5_1198_MONOMER

16. NAD-dependent threonine 4-phosphate dehydrogenase, EC 1.1.1.262
   2 H(+) + NADH(2-) + (2S)-2-amino-3-oxo-4-(phosphonatooxy)butanoate <=> 4-(phosphonooxy)-L-threonine + NAD(+)  (intracellular)
   Genes: ECW_m0052 or MetaCyc_GJE5_52_MONOMER

17. 4-phospho-D-erythronate:NAD+ 2-oxidoreductase, EC 1.1.1.290
   H(+) + NADH(2-) + (R)-3-hydroxy-2-oxo-4-(phosphonatoooxy)butanoate <=> 4-O-phosphonato-D-erythronate(3-) + NAD(+)  (intracellular)
   Genes: ECW_m2509 or MetaCyc_GJE5_2505_MONOMER

18. D-erythrose 4-phosphate:NAD+ oxidoreductase, EC 1.2.1.72
   H2O + D-erythrose 4-phosphate(2-) + NAD(+) <=> 2 H(+) + NADH(2-) + 4-O-phosphonato-D-erythronate(3-)  (intracellular)
   Genes: ECW_m3182 or MetaCyc_GJE5_3176_MONOMER

19. O-Phospho-4-hydroxy-L-threonine phospho-lyase (adding water), EC 4.2.3.1
   H2O + 4-(phosphonooxy)-L-threonine <=> 4-hydroxy-L-threonine + phosphate  (intracellular)
   Genes: ECW_m0004

20. O-Phospho-4-hydroxy-L-threonine:2-oxoglutarate aminotransferase, EC 2.6.1.52
   2-oxoglutarate + 4-(phosphonooxy)-L-threonine <=> (R)-3-hydroxy-2-oxo-4-(phosphonatoooxy)butanoate + L-glutamate  (intracellular)
   Genes: ECW_m1017 or MetaCyc_GJE5_1014_MONOMER

21. pyridoxine-5'-phosphate phosphohydrolase, EC 3.1.3.74
   H2O + pyridoxine 5'-phosphate(2-) <=> pyridoxine + phosphate  (intracellular)
   Genes: ECW_m1804 or ECW_m2647

22. ATP:pyridoxal 5'-phosphotransferase, EC 2.7.1.35
   H(+) + pyridoxamine 5'-phosphate(1-) + ADP <=> ATP + pyridoxaminium(1+)  (intracellular)
   Genes: ECW_m1804 or ECW_m2647

23. pyridoxamine-5'-phosphate phosphohydrolase, EC 3.1.3.74
   H2O + pyridoxamine 5'-phosphate(1-) <=> pyridoxaminium(1+) + phosphate  (intracellular)
   Genes: ECW_m1804 or ECW_m2647

24. 4-Pyridoxolactone lactonohydrolase, EC 3.1.1.27
   H(+) + 4-pyridoxate <=> 4-pyridoxolactone + H2O  (intracellular)

Genes: ECW_m1806, ECW_m1804, ECW_m2647, MetaCyc_GJE5_1801_MONOMER, ECW_m0004, ECW_m0052, MetaCyc_GJE5_52_MONOMER, ECW_m1017, MetaCyc_GJE5_1014_MONOMER, ECW_m2509, MetaCyc_GJE5_2505_MONOMER, ECW_m3182, MetaCyc_GJE5_3176_MONOMER, MetaCyc_GJE5_1803_MONOMER, MetaCyc_GJE5_384_MONOMER, ECW_m2792, MetaCyc_GJE5_2788_MONOMER, MetaCyc_GJE5_1198_MONOMER

Subsystem: Vitamin B6 metabolism